Inorganic Ion Transport and Metabolism in Halomonas campaniensis
Subsystem of KBase model GCF_000696485.1, a genome-scale metabolic model of Halomonas campaniensis. It holds 9 reactions and 23 genes.
The model file names no subsystems; reactions are grouped by the subsystem or pathway that their identifiers have in BiGG, VMH, KEGG or MetaCyc, so a group may be only a fragment of its pathway.

reaction | equation | compartment | EC | gene rule | PMID
rxn05625_c0: nitrite transport in via proton symport, reversible | H+ [extracellular space] + Nitrite [extracellular space] <=> H+ [cytosol] + Nitrite [cytosol] | several | - | FF32_RS16075 and FF32_RS16085 and FF32_RS10155 | -
rxn05516_c0: Cadmium-translocating P-type ATPase | H2O [cytosol] + ATP [cytosol] + Cd2+ [cytosol] => ADP [cytosol] + Phosphate [cytosol] + H+ [cytosol] + Cd2+ [extracellular space] | several | 3.6.3.3, 3.6.3.46, 3.A.3.-.- | FF32_RS12355 and FF32_RS08335 and FF32_RS16430 | -
rxn05145_c0: phosphate-transporting ATPase | H2O [cytosol] + ATP [cytosol] + Phosphate [extracellular space] <=> ADP [cytosol] + 2 Phosphate [cytosol] + H+ [cytosol] | several | 3.6.3.27, 3.A.1.7.-, 7.3.2.1 | FF32_RS05605 and FF32_RS11975 and FF32_RS05595 and FF32_RS05610 and FF32_RS11980 and FF32_RS11965 and FF32_RS05600 and FF32_RS11970 | -
rxn05150_c0: zinc transport via ABC system | H2O [cytosol] + ATP [cytosol] + Zn2+ [extracellular space] => ADP [cytosol] + Phosphate [cytosol] + Zn2+ [cytosol] + H+ [cytosol] | several | 3.A.1.15.-, 7.2.2.s | FF32_RS07195 and FF32_RS07200 | -
rxn10168_c0: K(+)-importing ATPase | H2O [cytosol] + ATP [cytosol] + K+ [extracellular space] => ADP [cytosol] + Phosphate [cytosol] + H+ [cytosol] + K+ [cytosol] | several | 3.6.3.10, 3.6.3.12, 7.2.2.d | FF32_RS12580 or FF32_RS12575 | -
rxn05153_c0: sulfate-transporting ATPase | H2O [cytosol] + ATP [cytosol] + Sulfate [extracellular space] => ADP [cytosol] + Phosphate [cytosol] + Sulfate [cytosol] + H+ [cytosol] | several | 3.6.3.25 | FF32_RS05620 or (FF32_RS11665 and FF32_RS11655 and FF32_RS11660 and FF32_RS11670) | -
rxn05195_c0: ATP phosphohydrolase (ferric-ion-transporting) | H2O [cytosol] + ATP [cytosol] + fe3 [extracellular space] => ADP [cytosol] + Phosphate [cytosol] + H+ [cytosol] + fe3 [cytosol] | several | 3.6.3.30, 7.2.2.e | - | -
rxn10343_c0: Mercury (Hg+2) ABC transporter | H2O [cytosol] + ATP [cytosol] + Hg2+ [cytosol] => ADP [cytosol] + Phosphate [cytosol] + H+ [cytosol] + Hg2+ [extracellular space] | several | - | FF32_RS12355 and FF32_RS08335 and FF32_RS16430 | -
rxn05176_c0: thiosulfate transport via ABC system | H2O [cytosol] + ATP [cytosol] + H2S2O3 [extracellular space] => ADP [cytosol] + Phosphate [cytosol] + H+ [cytosol] + H2S2O3 [cytosol] | several | 3.6.3.25, 7.3.2.d | FF32_RS11670 or FF32_RS11655 | -